Chlorocyclohexane and chlorobenzene degradation in an organism or community that the file does not name
Subsystem of model_Bpertussis_diamond_auto (BioSystemsUM/merlinv4_paper), a genome-scale metabolic model of an organism or community that the file does not name. It holds 9 reactions and 2 genes.

1. cis-2-Chloro-4-carboxymethylenebut-2-en-1,4-olide + H2O <=> 2-Chloromaleylacetate, EC 3.1.1.45
   H2O + cis-2-Chloro-4-carboxymethylenebut-2-en-1,4-olide <-> 2-Chloromaleylacetate  (inside)
   Genes: BP2713 or BP1256

2. 2,4,5-Trichloro-2,5-cyclohexadiene-1-ol <=> 2,5-Dichlorophenol + Hydrochloric acid
   2,4,5-Trichloro-2,5-cyclohexadiene-1-ol <-> 2,5-Dichlorophenol + Hydrochloric acid  (inside)

3. 2-Chloro-2,5-dihydro-5-oxofuran-2-acetate <=> cis-4-Carboxymethylenebut-2-en-4-olide + Hydrochloric acid
   2-Chloro-2,5-dihydro-5-oxofuran-2-acetate <-> cis-4-Carboxymethylenebut-2-en-4-olide + Hydrochloric acid  (inside)

4. 1,2,4-Trichlorobenzene + Hydrochloric acid <=> 1,3,4,6-Tetrachloro-1,4-cyclohexadiene
   Hydrochloric acid + 1,2,4-Trichlorobenzene <-> 1,3,4,6-Tetrachloro-1,4-cyclohexadiene  (inside)

5. cis-4-Carboxymethylenebut-2-en-4-olide + H2O <=> 2-Maleylacetate, EC 3.1.1.45
   H2O + cis-4-Carboxymethylenebut-2-en-4-olide <-> 2-Maleylacetate  (inside)
   Genes: BP1256 or BP2713

6. trans-4-Carboxymethylenebut-2-en-4-olide + H2O <=> 2-Maleylacetate, EC 3.1.1.45
   H2O + trans-4-Carboxymethylenebut-2-en-4-olide <-> 2-Maleylacetate  (inside)
   Genes: BP2713 or BP1256

7. 2,3,5-Trichlorodienelactone + H2O <=> 2,3,5-Trichloromaleylacetate, EC 3.1.1.45
   H2O + 2,3,5-Trichlorodienelactone <-> 2,3,5-Trichloromaleylacetate  (inside)
   Genes: BP2713 or BP1256

8. Protoanemonin + H2O <=> cis-Acetylacrylate, EC 3.1.1.45
   H2O + Protoanemonin <-> cis-Acetylacrylate  (inside)
   Genes: BP2713 or BP1256

9. 2,5-Dichloro-carboxymethylenebut-2-en-4-olide + H2O <=> 2,5-Dichloro-4-oxohex-2-enedioate, EC 3.1.1.45
   H2O + 2,5-Dichloro-carboxymethylenebut-2-en-4-olide <-> 2,5-Dichloro-4-oxohex-2-enedioate  (inside)
   Genes: BP1256 or BP2713